# Metabolic pathways - Pseudomonas gorinensis (part 6 of 10)
KEGG pathway psk01100
Organism: Pseudomonas gorinensis (Prokaryotes > Bacteria > other Gammaproteobacteria > Pseudomonas)
Projected from a reference pathway through KEGG orthologs, so not all of it need apply to this organism.
Only part of this genome's gene assignments is listed here.

Und-P-alpha-L-Ara4N biosynthesis, UDP-Glc => UDP-L-Ara4FN => Und-P-alpha-L-Ara4N (module M00761, partly present):
Step 3: UDP-L-Ara4O <=> UDP-L-Ara4N. Reaction R07659.
Step 4: UDP-L-Ara4N <=> UDP-L-Ara4FN. 10-Formyltetrahydrofolate + UDP-L-Ara4N <=> Tetrahydrofolate + UDP-L-Ara4FN (R07660, EC 2.1.2.13). Catalysed by UDP-4-amino-4-deoxy-L-arabinose formyltransferase / UDP-glucuronic acid dehydrogenase (UDP-4-keto-hexauronic acid decarboxylating): U771_15900.
Step 5: UDP-L-Ara4FN <=> Undecaprenyl phosphate alpha-L-Ara4FN. UDP-L-Ara4FN + di-trans,poly-cis-Undecaprenyl phosphate <=> Undecaprenyl phosphate alpha-L-Ara4FN + UDP (R07661, EC 2.4.2.53). Catalysed by undecaprenyl-phosphate 4-deoxy-4-formamido-L-arabinose transferase: U771_15905.
Step 6: Undecaprenyl phosphate alpha-L-Ara4FN <=> Undecaprenyl phosphate alpha-L-Ara4N. Undecaprenyl phosphate alpha-L-Ara4FN + H2O <=> Undecaprenyl phosphate alpha-L-Ara4N + Formate (R07662, EC 3.5.1.-). Catalysed by undecaprenyl phosphate-alpha-L-ara4FN deformylase: U771_15895.

Trehalose biosynthesis, D-glucose-1P => trehalose (module M00565, partly present):
Step 1: D-Glucose 1-phosphate <=> ADP-glucose. Reaction R00948.
Step 2: ADP-glucose <=> Amylose. ADP-glucose + Amylose <=> ADP + Amylose (R02421, EC 2.4.1.21). Catalysed by starch synthase: U771_17840.
Step 3: Amylose <=> Starch (R02110, EC 2.4.1.18). Catalysed by 1,4-alpha-glucan branching enzyme: U771_14645.
Step 4: Starch <=> Maltodextrin. Starch + n H2O <=> (n+1) Maltodextrin (R11261, EC 3.2.1.68). Catalysed by isoamylase: U771_17865.
Step 5: Maltodextrin <=> 1-alpha-D-[(1->4)-alpha-D-Glucosyl](n-1)-alpha-D-glucopyranoside (R01824, EC 5.4.99.15). Catalysed by (1->4)-alpha-D-glucan 1-alpha-D-glucosylmutase: U771_17855.
Step 6: 1-alpha-D-[(1->4)-alpha-D-Glucosyl](n-1)-alpha-D-glucopyranoside <=> alpha,alpha-Trehalose. 1-alpha-D-[(1->4)-alpha-D-Glucosyl](n-1)-alpha-D-glucopyranoside + H2O <=> alpha,alpha-Trehalose + Maltodextrin (R11256, EC 3.2.1.141). Catalysed by maltooligosyltrehalose trehalohydrolase: U771_17845.

GABA (gamma-Aminobutyrate) shunt (module M00027, partly present):
Step 1: L-Glutamate <=> 4-Aminobutanoate. Reaction R00261.
Step 2: 4-Aminobutanoate <=> Succinate semialdehyde. 4-Aminobutanoate + 2-Oxoglutarate <=> Succinate semialdehyde + L-Glutamate (R01648, EC 2.6.1.19). Catalysed by 4-aminobutyrate aminotransferase: U771_16450; 4-aminobutyrate aminotransferase / (S)-3-amino-2-methylpropionate transaminase / 5-aminovalerate transaminase: U771_06810, U771_11590; 5-aminovalerate/4-aminobutyrate aminotransferase: U771_01215. Alternatively: 4-Aminobutanoate + Pyruvate <=> Succinate semialdehyde + L-Alanine (R10178, EC 2.6.1.96). Catalysed by 4-aminobutyrate---pyruvate transaminase: U771_16045.
Step 3: Succinate semialdehyde <=> Succinate. Succinate semialdehyde + NAD+ + H2O <=> Succinate + NADH + H+ (R00713, EC 1.2.1.16, 1.2.1.24). Catalysed by succinate-semialdehyde dehydrogenase / glutarate-semialdehyde dehydrogenase: gabD, U771_16640, U771_20195; succinate-semialdehyde dehydrogenase: U771_22070. Alternatively: Succinate semialdehyde + NADP+ + H2O <=> Succinate + NADPH + H+ (R00714, EC 1.2.1.16, 1.2.1.79). Catalysed by succinate-semialdehyde dehydrogenase / glutarate-semialdehyde dehydrogenase: gabD, U771_16640, U771_20195; succinate-semialdehyde dehydrogenase: U771_22070.

ADP-LDmanHep biosynthesis, sedoheptulose-7P => ADP-LDmanHep (module M00064, partly present):
Step 1: Sedoheptulose 7-phosphate <=> D-glycero-beta-D-manno-Heptose 7-phosphate (R05645, EC 5.3.1.28). Catalysed by D-sedoheptulose 7-phosphate isomerase: U771_05840.
Step 2: D-glycero-beta-D-manno-Heptose 7-phosphate <=> D-glycero-beta-D-manno-Heptose 1,7-bisphosphate. ATP + D-glycero-beta-D-manno-Heptose 7-phosphate <=> ADP + D-glycero-beta-D-manno-Heptose 1,7-bisphosphate (R05646, EC 2.7.1.167). Catalysed by D-beta-D-heptose 7-phosphate kinase / D-beta-D-heptose 1-phosphate adenosyltransferase: U771_02845.
Step 3: D-glycero-beta-D-manno-Heptose 1,7-bisphosphate <=> D-glycero-beta-D-manno-Heptose 1-phosphate. D-glycero-beta-D-manno-Heptose 1,7-bisphosphate + H2O <=> D-glycero-beta-D-manno-Heptose 1-phosphate + Orthophosphate (R05647, EC 3.1.3.82). Catalysed by D-glycero-D-manno-heptose 1,7-bisphosphate phosphatase: U771_00260.
Step 4: D-glycero-beta-D-manno-Heptose 1-phosphate <=> ADP-D-glycero-beta-D-manno-heptose. ATP + D-glycero-beta-D-manno-Heptose 1-phosphate <=> Diphosphate + ADP-D-glycero-beta-D-manno-heptose (R05644, EC 2.7.7.70). Catalysed by D-beta-D-heptose 7-phosphate kinase / D-beta-D-heptose 1-phosphate adenosyltransferase: U771_02845.
Step 5: ADP-D-glycero-beta-D-manno-heptose <=> ADP-L-glycero-beta-D-manno-heptose. Reaction R05176.

Pantothenate biosynthesis, valine/L-aspartate => pantothenate (module M00119, partly present):
Step 1: L-Valine <=> 3-Methyl-2-oxobutanoic acid. Reaction R01214 (U771_21030), as in step 5 of module M00019.
Step 2: 3-Methyl-2-oxobutanoic acid <=> 2-Dehydropantoate. 5,10-Methylenetetrahydrofolate + 3-Methyl-2-oxobutanoic acid + H2O <=> Tetrahydrofolate + 2-Dehydropantoate (R01226, EC 2.1.2.11). Catalysed by 3-methyl-2-oxobutanoate hydroxymethyltransferase: U771_22335, U771_27040.
Step 3: 2-Dehydropantoate <=> (R)-Pantoate. (R)-Pantoate + NADP+ <=> 2-Dehydropantoate + NADPH + H+ (R02472, EC 1.1.1.169). Catalysed by 2-dehydropantoate 2-reductase: U771_09610, U771_25545.
Step 4: New starting compound: L-Aspartate <=> beta-Alanine. Reaction R00489.
Step 5: (R)-Pantoate + beta-Alanine <=> Pantothenate. ATP + (R)-Pantoate + beta-Alanine <=> AMP + Diphosphate + Pantothenate (R02473, EC 6.3.2.1). Catalysed by pantoate--beta-alanine ligase: panC (U771_27045).

C10-C20 isoprenoid biosynthesis, bacteria (module M00364, partly present):
Step 1: Dimethylallyl diphosphate + Isopentenyl diphosphate <=> Geranyl diphosphate. Dimethylallyl diphosphate + Isopentenyl diphosphate <=> Diphosphate + Geranyl diphosphate (R01658, EC 2.5.1.1). Catalysed by geranylgeranyl diphosphate synthase, type II: U771_28225.
Step 2: Geranyl diphosphate + Isopentenyl diphosphate <=> trans,trans-Farnesyl diphosphate. Geranyl diphosphate + Isopentenyl diphosphate <=> Diphosphate + trans,trans-Farnesyl diphosphate (R02003, EC 2.5.1.10). Catalysed by geranylgeranyl diphosphate synthase, type II: U771_28225.
Step 3: trans,trans-Farnesyl diphosphate + Isopentenyl diphosphate <=> Geranylgeranyl diphosphate. trans,trans-Farnesyl diphosphate + Isopentenyl diphosphate <=> Diphosphate + Geranylgeranyl diphosphate (R02061, EC 2.5.1.29). Catalysed by geranylgeranyl diphosphate synthase, type II: U771_28225.

C1-unit interconversion, prokaryotes (module M00140, partly present):
Step 1: Tetrahydrofolate <=> 5,10-Methylenetetrahydrofolate. Reaction R00945 (U771_27445, U771_29205), as in step 4 of module M00975.
Step 2: 5,10-Methylenetetrahydrofolate <=> 5,10-Methenyltetrahydrofolate. 5,10-Methylenetetrahydrofolate + NADP+ <=> 5,10-Methenyltetrahydrofolate + NADPH (R01220, EC 1.5.1.5). Catalysed by methylenetetrahydrofolate dehydrogenase (NADP+) / methenyltetrahydrofolate cyclohydrolase: U771_12060, U771_12110, U771_20690.
Step 3: 5,10-Methenyltetrahydrofolate <=> 10-Formyltetrahydrofolate. 5,10-Methenyltetrahydrofolate + H2O <=> 10-Formyltetrahydrofolate + H+ (R01655, EC 3.5.4.9). Catalysed by methylenetetrahydrofolate dehydrogenase (NADP+) / methenyltetrahydrofolate cyclohydrolase: U771_12060, U771_12110, U771_20690.
Step 4: 10-Formyltetrahydrofolate <=> Tetrahydrofolate. Reaction R00943.

Isoleucine biosynthesis, pyruvate => 2-oxobutanoate (module M00535, partly present):
Step 1: Pyruvate <=> (R)-2-Methylmalate. Reaction R07399.
Step 2: (R)-2-Methylmalate <=> 2-Methylmaleate. (R)-2-Methylmalate <=> 2-Methylmaleate + H2O (R03896, EC 4.2.1.35). Catalysed by 3-isopropylmalate/(R)-2-methylmalate dehydratase large subunit: U771_21965; 3-isopropylmalate/(R)-2-methylmalate dehydratase small subunit: U771_21960.
Step 3: 2-Methylmaleate <=> D-erythro-3-Methylmalate. 2-Methylmaleate + H2O <=> D-erythro-3-Methylmalate (R03898, EC 4.2.1.35). Catalysed by 3-isopropylmalate/(R)-2-methylmalate dehydratase large subunit: U771_21965; 3-isopropylmalate/(R)-2-methylmalate dehydratase small subunit: U771_21960.
Step 4: D-erythro-3-Methylmalate <=> 2-Oxobutanoate. 2-Oxobutanoate + CO2 + NADH + H+ <=> D-erythro-3-Methylmalate + NAD+ (R00994, EC 1.1.1.85). Catalysed by 3-isopropylmalate dehydrogenase: U771_21950.

Hydroxyproline degradation, trans-4-hydroxy-L-proline => 2-oxoglutarate (module M00948, partly present):
Step 1: Hydroxyproline <=> cis-4-Hydroxy-D-proline (R03296, EC 5.1.1.8). Catalysed by 4-hydroxyproline epimerase: U771_17650.
Step 2: cis-4-Hydroxy-D-proline <=> 1-Pyrroline-4-hydroxy-2-carboxylate. Reaction R11428.
Step 3: 1-Pyrroline-4-hydroxy-2-carboxylate <=> 2,5-Dioxopentanoate. 1-Pyrroline-4-hydroxy-2-carboxylate + H2O <=> 2,5-Dioxopentanoate + Ammonia (R02280, EC 3.5.4.22). Catalysed by 1-pyrroline-4-hydroxy-2-carboxylate deaminase: U771_17655.
Step 4: 2,5-Dioxopentanoate <=> 2-Oxoglutarate. 2,5-Dioxopentanoate + NADP+ + H2O <=> 2-Oxoglutarate + NADPH + H+ (R00264, EC 1.2.1.26, 1.2.1.3). Catalysed by aldehyde dehydrogenase (NAD+): U771_11550, U771_16265, U771_21550; 2,5-dioxopentanoate dehydrogenase: U771_12545, U771_17660.

Thiamine salvage pathway, HMP/HET => TMP (module M00899, partly present):
Step 1: 5-(2-Hydroxyethyl)-4-methylthiazole <=> 4-Methyl-5-(2-phosphooxyethyl)thiazole. Reaction R04448.
Step 2: New starting compound: 4-Amino-5-hydroxymethyl-2-methylpyrimidine <=> 4-Amino-2-methyl-5-(phosphooxymethyl)pyrimidine. ATP + 4-Amino-5-hydroxymethyl-2-methylpyrimidine <=> ADP + 4-Amino-2-methyl-5-(phosphooxymethyl)pyrimidine (R03471, EC 2.7.1.49). Catalysed by hydroxymethylpyrimidine/phosphomethylpyrimidine kinase: U771_27770.
Step 3: 4-Amino-2-methyl-5-(phosphooxymethyl)pyrimidine <=> 4-Amino-5-hydroxymethyl-2-methylpyrimidine diphosphate. Reaction R04509 (U771_27770), as in step 7 of module M00895.
Step 4: 4-Amino-5-hydroxymethyl-2-methylpyrimidine diphosphate + 4-Methyl-5-(2-phosphooxyethyl)thiazole <=> Thiamin monophosphate. 4-Amino-5-hydroxymethyl-2-methylpyrimidine diphosphate + 4-Methyl-5-(2-phosphooxyethyl)thiazole <=> Diphosphate + Thiamin monophosphate (R03223, EC 2.5.1.3). Catalysed by thiamine-phosphate pyrophosphorylase: U771_27775.

GABA biosynthesis, eukaryotes, putrescine => GABA (module M00135, partly present):
Step 1: Putrescine <=> N-Acetylputrescine. Reaction R01156.
Step 2: N-Acetylputrescine <=> N4-Acetylaminobutanal. N-Acetylputrescine + H2O + Oxygen <=> N4-Acetylaminobutanal + Ammonia + Hydrogen peroxide (R04025, EC 1.4.3.4). Catalysed by monoamine oxidase: U771_21330.
Step 3: N4-Acetylaminobutanal <=> 4-Acetamidobutanoate. N4-Acetylaminobutanal + NAD+ + H2O <=> 4-Acetamidobutanoate + NADH + H+ (R05050, EC 1.2.1.3). Catalysed by aldehyde dehydrogenase (NAD+): U771_11550, U771_16265, U771_21550.
Step 4: 4-Acetamidobutanoate <=> 4-Aminobutanoate. Reaction R01987.

Acylglycerol degradation (module M00098, partly present):
Step 1: Triacylglycerol <=> 1,2-Diacyl-sn-glycerol. Triacylglycerol + H2O <=> 1,2-Diacyl-sn-glycerol + Fatty acid (R02250, EC 3.1.1.3). Catalysed by triacylglycerol lipase: U771_03280.
Step 2: 1,2-Diacyl-sn-glycerol <=> 1-Acylglycerol. 1,2-Diacyl-sn-glycerol + H2O <=> 1-Acylglycerol + Fatty acid (R02687, EC 3.1.1.3). Catalysed by triacylglycerol lipase: U771_03280.
Step 3: 1-Acylglycerol <=> Glycerol. Reaction R01351.

Galactose degradation, Leloir pathway, galactose => alpha-D-glucose-1P (module M00632, partly present):
Step 1: D-Galactose <=> alpha-D-Galactose (R10619, EC 5.1.3.3). Catalysed by aldose 1-epimerase: U771_12560, U771_20850.
Step 2: alpha-D-Galactose <=> alpha-D-Galactose 1-phosphate. Reaction R01092.
Step 3: alpha-D-Galactose 1-phosphate + UDP-glucose <=> UDP-alpha-D-galactose + D-Glucose 1-phosphate. Reaction R00955.
Step 4: UDP-alpha-D-galactose <=> UDP-glucose. UDP-glucose <=> UDP-alpha-D-galactose (R00291, EC 5.1.3.2). Catalysed by UDP-glucose 4-epimerase: U771_02850, U771_09365.

Glycogen degradation, glycogen => glucose-6P (module M00855, partly present):
Step 1: Starch <=> D-Glucose 1-phosphate. Starch + Orthophosphate <=> Amylose + D-Glucose 1-phosphate (R02111, EC 2.4.1.1). Catalysed by glycogen phosphorylase: U771_02100; 4-alpha-glucanotransferase: U771_17850.
Step 2: D-Glucose 1-phosphate <=> D-Glucose 6-phosphate (R08639, EC 5.4.2.2). Catalysed by phosphoglucomutase: U771_17080; phosphomannomutase / phosphoglucomutase: U771_30920.

GDP-DDmanHep biosynthesis, sedoheptulose-7P => GDP-DDmanHep (module M01028, partly present):
Step 1: Sedoheptulose 7-phosphate <=> D-glycero-alpha-D-manno-Heptose 7-phosphate (R09769, EC 5.3.1.28). Catalysed by D-sedoheptulose 7-phosphate isomerase: U771_05840.
Step 2: D-glycero-alpha-D-manno-Heptose 7-phosphate <=> D-glycero-alpha-D-manno-Heptose 1,7-bisphosphate. Reaction R09770.
Step 3: D-glycero-alpha-D-manno-Heptose 1,7-bisphosphate <=> D-glycero-alpha-D-manno-Heptose 1-phosphate. D-glycero-alpha-D-manno-Heptose 1,7-bisphosphate + H2O <=> D-glycero-alpha-D-manno-Heptose 1-phosphate + Orthophosphate (R09771, EC 3.1.3.83). Catalysed by D-glycero-D-manno-heptose 1,7-bisphosphate phosphatase: U771_00260.
Step 4: D-glycero-alpha-D-manno-Heptose 1-phosphate <=> GDP-D-glycero-alpha-D-manno-heptose. Reaction R09772.

Dimethylsulfoniopropionate (DMSP) degradation, demethylation pathway, DMSP => methanethiol (module M00990, partly present):
Step 1: S,S-Dimethyl-beta-propiothetin <=> 3-(Methylthio)propanoate. Reaction R10333.
Step 2: 3-(Methylthio)propanoate <=> 3-(Methylthio)propanoyl-CoA. ATP + 3-(Methylthio)propanoate + CoA <=> AMP + Diphosphate + 3-(Methylthio)propanoyl-CoA (R10820, EC 6.2.1.44). Catalysed by 3-(methylthio)propionyl---CoA ligase: U771_11930.
Step 3: 3-(Methylthio)propanoyl-CoA <=> 3-(Methylthio)acryloyl-CoA. 3-(Methylthio)propanoyl-CoA + Acceptor <=> 3-(Methylthio)acryloyl-CoA + Reduced acceptor (R11130, EC 1.3.99.41). Catalysed by 3-(methylsulfanyl)propanoyl-CoA dehydrogenase: U771_11960, U771_29005, U771_29010, U771_29020.
Step 4: 3-(Methylthio)acryloyl-CoA <=> Methanethiol + Acetaldehyde. Reaction R10936.

Further reactions:
  (25R)-3alpha,7alpha,12alpha-Trihydroxy-5beta-cholestan-26-oyl-CoA <=> (25S)-3alpha,7alpha,12alpha-Trihydroxy-5beta-cholestan-26-oyl-CoA (R08734, EC 5.1.99.4). Catalysed by alpha-methylacyl-CoA racemase: U771_19980.
  (25R)-3alpha,7alpha-Dihydroxy-5beta-cholestanoyl-CoA <=> (25S)-3alpha,7alpha-Dihydroxy-5beta-cholestanoyl-CoA (R08739, EC 5.1.99.4). Catalysed by alpha-methylacyl-CoA racemase: U771_19980.
  3-Hydroxypropionyl-CoA <=> Propenoyl-CoA. 3-Hydroxypropionyl-CoA <=> Propenoyl-CoA + H2O (R03045, EC 4.2.1.17). Catalysed by enoyl-CoA hydratase: U771_15825, U771_16120; 3-hydroxyacyl-CoA dehydrogenase / enoyl-CoA hydratase / 3-hydroxybutyryl-CoA epimerase: U771_24235; 3-hydroxyacyl-CoA dehydrogenase / enoyl-CoA hydratase / 3-hydroxybutyryl-CoA epimerase / enoyl-CoA isomerase: fadB.
  (3S)-Citramalyl-CoA <=> Acetyl-CoA + Pyruvate (R00237, EC 4.1.3.25). Catalysed by (S)-citramalyl-CoA lyase: U771_18545.
  2-Hydroxymuconate <=> gamma-Oxalocrotonate (R03966, EC 5.3.2.6). Catalysed by 4-oxalocrotonate tautomerase: U771_16140.
  2-Hydroxy-2,4-pentadienoate <=> 4-Hydroxy-2-oxopentanoate. 2-Hydroxy-2,4-pentadienoate + H2O <=> 4-Hydroxy-2-oxopentanoate (R02601, EC 4.2.1.80). Catalysed by 2-keto-4-pentenoate hydratase: U771_16370.
  2-Hydroxy-5-methyl-cis,cis-muconate <=> 2-Oxo-5-methyl-cis-muconate (R05389, EC 5.3.2.6). Catalysed by 4-oxalocrotonate tautomerase: U771_16140.
  OPC8-CoA <=> trans-2-Enoyl-OPC8-CoA. OPC8-CoA + FAD <=> trans-2-Enoyl-OPC8-CoA + FADH2 (R07888, EC 1.3.3.6). Catalysed by acyl-CoA oxidase: U771_15855.
  3-Oxo-OPC8-CoA <=> OPC6-CoA. OPC6-CoA + Acetyl-CoA <=> CoA + 3-Oxo-OPC8-CoA (R07891, EC 2.3.1.16). Catalysed by acetyl-CoA acyltransferase: fadA, U771_22515.
  OPC6-CoA <=> trans-2-Enoyl-OPC6-CoA. OPC6-CoA + FAD <=> trans-2-Enoyl-OPC6-CoA + FADH2 (R07892, EC 1.3.3.6). Catalysed by acyl-CoA oxidase: U771_15855.
  3-Oxo-OPC6-CoA <=> OPC4-CoA. OPC4-CoA + Acetyl-CoA <=> CoA + 3-Oxo-OPC6-CoA (R07895, EC 2.3.1.16). Catalysed by acetyl-CoA acyltransferase: fadA, U771_22515.
  OPC4-CoA <=> trans-2-Enoyl-OPC4-CoA. OPC4-CoA + FAD <=> trans-2-Enoyl-OPC4-CoA + FADH2 (R07896, EC 1.3.3.6). Catalysed by acyl-CoA oxidase: U771_15855.
  3-Oxo-OPC4-CoA <=> (+)-7-Isojasmonic acid CoA. (+)-7-Isojasmonic acid CoA + Acetyl-CoA <=> CoA + 3-Oxo-OPC4-CoA (R07899, EC 2.3.1.16). Catalysed by acetyl-CoA acyltransferase: fadA, U771_22515.
  (R)-3-Hydroxybutanoyl-CoA <=> Crotonoyl-CoA. (R)-3-Hydroxybutanoyl-CoA <=> Crotonoyl-CoA + H2O (R03027, EC 4.2.1.55). Catalysed by 3-hydroxybutyryl-CoA dehydratase: U771_25115.
  2-Oxoglutarate <=> L-Glutamate. L-Glutamate + NADP+ + H2O <=> 2-Oxoglutarate + Ammonia + NADPH + H+ (R00248, EC 1.4.1.13, 1.4.1.4). Catalysed by glutamate dehydrogenase (NADP+): U771_27430; glutamate synthase (NADPH) large chain: gltB (U771_02445); glutamate synthase (NADPH) small chain: U771_02450.
  D-Erythrose 4-phosphate + Glycerone phosphate <=> Sedoheptulose 1,7-bisphosphate. Sedoheptulose 1,7-bisphosphate <=> Glycerone phosphate + D-Erythrose 4-phosphate (R01829, EC 4.1.2.13). Catalysed by fructose-bisphosphate aldolase, class II: U771_29510.
  5'-Methylthioadenosine <=> S-Methyl-5-thio-D-ribose 1-phosphate. 5'-Methylthioadenosine + Orthophosphate <=> Adenine + S-Methyl-5-thio-D-ribose 1-phosphate (R01402, EC 2.4.2.28). Catalysed by purine-nucleoside/S-methyl-5'-thioadenosine phosphorylase / adenosine deaminase: U771_03905, U771_04450.
  S-Methyl-5-thio-D-ribose 1-phosphate <=> S-Methyl-5-thio-D-ribulose 1-phosphate (R04420, EC 5.3.1.23). Catalysed by methylthioribose-1-phosphate isomerase: U771_09265.
  2-Hydroxy-3-keto-5-methylthiopentenyl-1-phosphate <=> 1,2-Dihydroxy-5-(methylthio)pent-1-en-3-one. 2-Hydroxy-3-keto-5-methylthiopentenyl-1-phosphate + H2O <=> 1,2-Dihydroxy-5-(methylthio)pent-1-en-3-one + Orthophosphate (R07394, EC 3.1.3.87). Catalysed by 2-hydroxy-3-keto-5-methylthiopentenyl-1-phosphate phosphatase: U771_06805.
  1,2-Dihydroxy-5-(methylthio)pent-1-en-3-one <=> 4-Methylthio-2-oxobutanoic acid. 1,2-Dihydroxy-5-(methylthio)pent-1-en-3-one + Oxygen <=> 4-Methylthio-2-oxobutanoic acid + Formate (R07364, EC 1.13.11.54). Catalysed by 1,2-dihydroxy-3-keto-5-methylthiopentene dioxygenase: U771_22600.
  4-Methylthio-2-oxobutanoic acid <=> L-Methionine. 4-Methylthio-2-oxobutanoic acid + L-Glutamate <=> L-Methionine + 2-Oxoglutarate (R07396, EC 2.6.1.57). Catalysed by aromatic-amino-acid transaminase: U771_22055.
  trans-Anhydromevalonate 5-phosphate <=> Isopentenyl phosphate. trans-Anhydromevalonate 5-phosphate <=> Isopentenyl phosphate + CO2 (R12895, EC 4.1.1.126). Catalysed by flavin prenyltransferase: U771_27970.
  Phosphoenolpyruvate <=> Pyruvate. ATP + Pyruvate <=> ADP + Phosphoenolpyruvate (R00200, EC 2.7.1.40). Catalysed by pyruvate kinase: U771_09945, U771_25660.
  1,4-Dihydroxy-2-naphthoyl-CoA <=> 1,4-Dihydroxy-2-naphthoate. 1,4-Dihydroxy-2-naphthoyl-CoA + H2O <=> 1,4-Dihydroxy-2-naphthoate + CoA (R07262, EC 3.1.2.28). Catalysed by 1,4-dihydroxy-2-naphthoyl-CoA hydrolase: U771_10195.
  2-Phosphoglycolate <=> Glycolate. 2-Phosphoglycolate + H2O <=> Glycolate + Orthophosphate (R01334, EC 3.1.3.18). Catalysed by phosphoglycolate phosphatase: U771_00445, U771_24500, U771_28770.
  Hydroxypyruvate <=> D-Glycerate. D-Glycerate + NADP+ <=> Hydroxypyruvate + NADPH + H+ (R01392, EC 1.1.1.79, 1.1.1.81). Catalysed by glyoxylate/hydroxypyruvate/2-ketogluconate reductase: U771_06000; glyoxylate/hydroxypyruvate reductase: U771_11525.
  Uridine <=> alpha-D-Ribose 1-phosphate. Uridine + Orthophosphate <=> Uracil + alpha-D-Ribose 1-phosphate (R01876, EC 2.4.2.2). Catalysed by purine/pyrimidine-nucleoside phosphorylase: U771_22905.
  D-Ribulose 1-phosphate <=> Glycerone phosphate. D-Ribulose 1-phosphate <=> Glycerone phosphate + Glycolaldehyde (R12696, EC 4.1.2.17). Catalysed by L-fuculose-phosphate aldolase: U771_08180.
  Demethylmenaquinol <=> Menaquinol. Demethylmenaquinol + S-Adenosyl-L-methionine <=> Menaquinol + S-Adenosyl-L-homocysteine (R09736, EC 2.1.1.163). Catalysed by demethylmenaquinone methyltransferase / 2-methoxy-6-polyprenyl-1,4-benzoquinol methylase: ubiE.
  Xylitol <=> D-Xylulose. Xylitol + NAD+ <=> D-Xylulose + NADH + H+ (R01896, EC 1.1.1.14). Catalysed by L-iditol 2-dehydrogenase: U771_17530.
  D-Xylulose <=> D-Xylulose 5-phosphate. ATP + D-Xylulose <=> ADP + D-Xylulose 5-phosphate (R01639, EC 2.7.1.17). Catalysed by xylulokinase: U771_14525, U771_16805.
  trans-Cinnamate <=> cis-3-(3-Carboxyethenyl)-3,5-cyclohexadiene-1,2-diol. trans-Cinnamate + Oxygen + NADH + H+ <=> cis-3-(3-Carboxyethenyl)-3,5-cyclohexadiene-1,2-diol + NAD+ (R06783, EC 1.14.12.19). Catalysed by 3-phenylpropionate/trans-cinnamate dioxygenase ferredoxin reductase component: U771_12630; 3-phenylpropionate/trans-cinnamate dioxygenase ferredoxin component: U771_12625.
  trans-3-Hydroxycinnamate <=> trans-2,3-Dihydroxycinnamate. trans-3-Hydroxycinnamate + Oxygen + NADH + H+ <=> trans-2,3-Dihydroxycinnamate + H2O + NAD+ (R06787, EC 1.14.13.127). Catalysed by 3-(3-hydroxy-phenyl)propionate hydroxylase: U771_16375, U771_21540.
  p-Tolualdehyde <=> Toluate. p-Tolualdehyde + NADP+ + H2O <=> Toluate + NADPH + H+ (R05289, EC 1.2.1.28). Catalysed by benzaldehyde dehydrogenase (NAD): U771_11735.
  2-Methylbenzaldehyde <=> o-Toluate. 2-Methylbenzaldehyde + NADP+ + H2O <=> o-Toluate + NADPH + H+ (R05663, EC 1.2.1.28). Catalysed by benzaldehyde dehydrogenase (NAD): U771_11735.
  3-Methylbenzaldehyde <=> m-Methylbenzoate. 3-Methylbenzaldehyde + NADP+ + H2O <=> m-Methylbenzoate + NADPH + H+ (R05664, EC 1.2.1.28). Catalysed by benzaldehyde dehydrogenase (NAD): U771_11735.
  2-(1,2-Epoxy-1,2-dihydrophenyl)acetyl-CoA <=> 2-Oxepin-2(3H)-ylideneacetyl-CoA (R09837, EC 5.3.3.18). Catalysed by 2-(1,2-epoxy-1,2-dihydrophenyl)acetyl-CoA isomerase: U771_11330.
  3-Oxo-5,6-dehydrosuberyl-CoA <=> 5-Carboxy-2-pentenoyl-CoA. 3-Oxo-5,6-dehydrosuberyl-CoA + CoA <=> 5-Carboxy-2-pentenoyl-CoA + Acetyl-CoA (R09839, EC 2.3.1.223). Catalysed by 2-(1,2-epoxy-1,2-dihydrophenyl)acetyl-CoA isomerase: U771_11330.
  5-Carboxy-2-pentenoyl-CoA <=> (3S)-3-Hydroxyadipyl-CoA. 5-Carboxy-2-pentenoyl-CoA + H2O <=> (3S)-3-Hydroxyadipyl-CoA (R06942, EC 4.2.1.17). Catalysed by enoyl-CoA hydratase: U771_15825, U771_16120; 3-hydroxyacyl-CoA dehydrogenase / enoyl-CoA hydratase / 3-hydroxybutyryl-CoA epimerase: U771_24235; 3-hydroxyacyl-CoA dehydrogenase / enoyl-CoA hydratase / 3-hydroxybutyryl-CoA epimerase / enoyl-CoA isomerase: fadB.
  (3S)-3-Hydroxyadipyl-CoA <=> 3-Oxoadipyl-CoA. (3S)-3-Hydroxyadipyl-CoA + NAD+ <=> 3-Oxoadipyl-CoA + NADH + H+ (R06941, EC 1.1.1.157, 1.1.1.35). Catalysed by 3-hydroxybutyryl-CoA dehydrogenase: U771_11950, U771_16115; 3-hydroxyacyl-CoA dehydrogenase / enoyl-CoA hydratase / 3-hydroxybutyryl-CoA epimerase: U771_24235; 3-hydroxyacyl-CoA dehydrogenase / enoyl-CoA hydratase / 3-hydroxybutyryl-CoA epimerase / enoyl-CoA isomerase: fadB.
  3-Oxoadipyl-CoA <=> Succinyl-CoA. Succinyl-CoA + Acetyl-CoA <=> CoA + 3-Oxoadipyl-CoA (R00829, EC 2.3.1.16). Catalysed by acetyl-CoA acyltransferase: fadA, U771_22515.
  3,4-Dihydroxy-L-phenylalanine <=> 4,5-seco-Dopa. 3,4-Dihydroxy-L-phenylalanine + Oxygen <=> 4,5-seco-Dopa (R08836, EC 1.13.11.-). Catalysed by 4,5-DOPA dioxygenase extradiol: U771_09710, U771_16180.
  Coproporphyrin III <=> Fe-coproporphyrin III. Fe-coproporphyrin III + 2 H+ <=> Coproporphyrin III + Fe2+ (R11329, EC 4.99.1.9). Catalysed by protoporphyrin/coproporphyrin ferrochelatase: U771_04320.
  Oxaloacetate <=> L-Aspartate. L-Aspartate + 2-Oxoglutarate <=> Oxaloacetate + L-Glutamate (R00355, EC 2.6.1.1). Catalysed by aspartate aminotransferase: U771_22395; aspartate aminotransferase: U771_23220.
  Pyruvate <=> L-Alanine. L-Alanine + 2-Oxoglutarate <=> Pyruvate + L-Glutamate (R00258, EC 2.6.1.2). Catalysed by alanine-synthesizing transaminase: U771_09725.
  (6Z,9Z,12Z,15Z,18Z,21Z)-Tetracosahexaenoyl-CoA => (2E,6Z,9Z,12Z,15Z,18Z,21Z)-Tetracosaheptaenoyl-CoA. (6Z,9Z,12Z,15Z,18Z,21Z)-Tetracosahexaenoyl-CoA + Oxygen <=> (2E,6Z,9Z,12Z,15Z,18Z,21Z)-Tetracosaheptaenoyl-CoA + Hydrogen peroxide (R07934, EC 1.3.3.6). Catalysed by acyl-CoA oxidase: U771_15855.
  (6Z,9Z,12Z,15Z,18Z)-Tetracosapentaenoyl-CoA => (2E,6Z,9Z,12Z,15Z,18Z)-Tetracosahexaenoyl-CoA. (6Z,9Z,12Z,15Z,18Z)-Tetracosapentaenoyl-CoA + Oxygen <=> (2E,6Z,9Z,12Z,15Z,18Z)-Tetracosahexaenoyl-CoA + Hydrogen peroxide (R07950, EC 1.3.3.6). Catalysed by acyl-CoA oxidase: U771_15855.
  N-Acetyl-L-citrulline <=> L-Citrulline. N-Acetyl-L-citrulline + H2O <=> Acetate + L-Citrulline (R09107, EC 3.5.1.16). Catalysed by acetylornithine deacetylase: U771_22190, U771_30310.
  Anthraniloyl-CoA <=> 2-Methylquinolin-4-ol. Anthraniloyl-CoA + 2 Malonyl-CoA <=> 2-Methylquinolin-4-ol + 3 CO2 + 3 CoA (R12049, EC 2.3.1.-). Catalysed by acyl carrier protein: acpP (U771_24460).
  Indoleglycerol phosphate <=> Indole. Indoleglycerol phosphate <=> Indole + D-Glyceraldehyde 3-phosphate (R02340, EC 4.2.1.20). Catalysed by tryptophan synthase alpha chain: trpA; tryptophan synthase beta chain: U771_00395.
  Acetyl phosphate <=> Acetyl-CoA. Acetyl-CoA + Orthophosphate <=> CoA + Acetyl phosphate (R00230, EC 2.3.1.8). Catalysed by phosphate acetyltransferase: U771_04355.
  Acetate <=> Acetyl-CoA. ATP + Acetate + CoA <=> AMP + Diphosphate + Acetyl-CoA (R00235, EC 6.2.1.1). Catalysed by acetyl-CoA synthetase: U771_15805, U771_17970, U771_24775, U771_27055.
  L-Gulonate <=> L-Gulono-1,4-lactone. L-Gulono-1,4-lactone + H2O <=> L-Gulonate (R02933, EC 3.1.1.17). Catalysed by gluconolactonase: U771_18480.
  5,10-Methylenetetrahydrofolate <=> 5-Methyltetrahydrofolate. 5-Methyltetrahydrofolate + NAD+ <=> 5,10-Methylenetetrahydrofolate + NADH + H+ (R07168, EC 1.5.1.54). Catalysed by methylenetetrahydrofolate reductase (NADH): U771_29605.
  2-Dehydro-3-deoxy-D-gluconate <=> 2-Dehydro-3-deoxy-6-phospho-D-gluconate. ATP + 2-Dehydro-3-deoxy-D-gluconate <=> ADP + 2-Dehydro-3-deoxy-6-phospho-D-gluconate (R01541, EC 2.7.1.45). Catalysed by 2-dehydro-3-deoxygluconokinase: U771_14200.
  D-Glyceraldehyde 3-phosphate <=> 3-Phospho-D-glycerate. D-Glyceraldehyde 3-phosphate + NADP+ + H2O <=> 3-Phospho-D-glycerate + NADPH + H+ (R01058, EC 1.2.1.9). Catalysed by glyceraldehyde-3-phosphate dehydrogenase (NADP+): U771_20250.
  5-Aminopentanal <=> 5-Aminopentanoate. 5-Aminopentanal + NAD+ + H2O <=> 5-Aminopentanoate + NADH + H+ (R12215, EC 1.2.1.19). Catalysed by aminobutyraldehyde dehydrogenase: U771_07220, U771_07245.
  Thiamin monophosphate <=> Thiamine. Thiamin monophosphate + H2O <=> Thiamine + Orthophosphate (R02135, EC 3.1.3.100). Catalysed by ribosome biogenesis GTPase / thiamine phosphate phosphatase: U771_02980.
  2-trans,6-trans-Farnesal <=> Farnesoic acid. 2-trans,6-trans-Farnesal + NAD+ + H2O <=> Farnesoic acid + NADH + H+ (R08146, EC 1.2.1.3). Catalysed by aldehyde dehydrogenase (NAD+): U771_11550, U771_16265, U771_21550.
  L-Threonine <=> 2-Oxobutanoate. L-Threonine <=> 2-Oxobutanoate + Ammonia (R00996, EC 4.3.1.19). Catalysed by threonine dehydratase: U771_14505, U771_30125.
  L-Cystathionine <=> L-Cysteine. L-Cystathionine + H2O <=> L-Cysteine + Ammonia + 2-Oxobutanoate (R01001, EC 4.4.1.1). Catalysed by cystathionine gamma-lyase: U771_18065.
  7,8-Dihydroneopterin 3'-triphosphate <=> 6-Pyruvoyltetrahydropterin. 7,8-Dihydroneopterin 3'-triphosphate <=> 6-Pyruvoyltetrahydropterin + Triphosphate (R04286, EC 4.2.3.12). Catalysed by 6-pyruvoyltetrahydropterin/6-carboxytetrahydropterin synthase: U771_10975.
  Ammonia <=> L-Glutamine. ATP + L-Glutamate + Ammonia <=> ADP + Orthophosphate + L-Glutamine (R00253, EC 6.3.1.2). Catalysed by glutamine synthetase: glnA (U771_02080), U771_08695, U771_11240, U771_12080, U771_19350, U771_30250, U771_30255.
  L-Aspartate 4-semialdehyde <=> L-2,4-Diaminobutanoate. L-Glutamate + L-Aspartate 4-semialdehyde <=> 2-Oxoglutarate + L-2,4-Diaminobutanoate (R06977, EC 2.6.1.76). Catalysed by diaminobutyrate-2-oxoglutarate transaminase: U771_22810.
  Propanoyl-CoA <=> Propenoyl-CoA. Electron-transferring flavoprotein + Propanoyl-CoA <=> Reduced electron-transferring flavoprotein + Propenoyl-CoA (R04432, EC 1.3.8.1). Catalysed by butyryl-CoA dehydrogenase: U771_15820.
  Propanoyl-CoA <=> Propenoyl-CoA. Propanoyl-CoA + Oxygen <=> Propenoyl-CoA + Hydrogen peroxide (R12356, EC 1.3.3.6). Catalysed by acyl-CoA oxidase: U771_15855.
  3-Oxopropanoate <=> Acetyl-CoA. 3-Oxopropanoate + CoA + NAD+ <=> Acetyl-CoA + CO2 + NADH + H+ (R00705, EC 1.2.1.18, 1.2.1.27). Catalysed by malonate-semialdehyde dehydrogenase (acetylating) / methylmalonate-semialdehyde dehydrogenase: U771_03720, U771_12350, U771_26850.
  3-Oxopropanoate <=> Acetyl-CoA. 3-Oxopropanoate + CoA + NADP+ <=> Acetyl-CoA + CO2 + NADPH + H+ (R00706, EC 1.2.1.18). Catalysed by malonate-semialdehyde dehydrogenase (acetylating) / methylmalonate-semialdehyde dehydrogenase: U771_03720, U771_12350, U771_26850.
  Reduced FMN <=> FMN. Reduced FMN + NAD+ <=> FMN + NADH + H+ (R05705, EC 1.5.1.36). Catalysed by 4-hydroxyphenylacetate 3-hydroxylase, reductase component: U771_15555.
  Acetoacetate <=> (R)-3-Hydroxybutanoate. (R)-3-Hydroxybutanoate + NAD+ <=> Acetoacetate + NADH + H+ (R01361, EC 1.1.1.30). Catalysed by 3-hydroxybutyrate dehydrogenase: U771_14220.
  1-Dephospho-KDO2-lipid A <=> 1-PEtN-KDO2-lipid A. Phosphatidylethanolamine + 1-Dephospho-KDO2-lipid A <=> Diacylglycerol + 1-PEtN-KDO2-lipid A (R12202, EC 2.7.8.43). Catalysed by lipid A ethanolaminephosphotransferase: U771_00095.
  3-Aminopropanal <=> beta-Alanine. 3-Aminopropanal + NAD+ + H2O <=> beta-Alanine + NADH + H+ (R00904, EC 1.2.1.3). Catalysed by aldehyde dehydrogenase (NAD+): U771_11550, U771_16265, U771_21550.
  8-Amino-7-(carboxyamino)nonanoate <=> Dethiobiotin. 8-Amino-7-(carboxyamino)nonanoate + ATP <=> Dethiobiotin + ADP + Orthophosphate (R12934, EC 6.3.3.3). Catalysed by dethiobiotin synthetase: U771_29030.
